Beta-alanine metabolism in Clostridioides difficile CIP 107932
Subsystem of AGORA2 Clostridioides difficile CIP 107932, a genome-scale metabolic model of Clostridioides difficile CIP 107932, version 2.01. It holds 8 reactions and 19 genes.

1. 2,3-diaminopropanoate ammonia-lyase
   2,3-diaminopropionate + H2O <-> 2 Ammonium + Pyruvate  (cytosol)
   Genes: ilvA

2. N-(D-1-carboxyethyl)-beta-alanine:NAD+ oxidoreductase(beta-alanine-forming)
   beta-Alanopine + H2O + NAD+ <-> beta-alanine + H+ + NADH + Pyruvate  (cytosol)
   Genes: EAA_RS02000000219525 or EAA_RS0214150 or WP_009887849.1 or KNZ77_RS16830 or WP_009891250.1 or EAA_RS0200480

3. beta-Alanyl-N(pai)-methyl-L-histidine hydrolase
   Anserine + H2O <-> 3-Methylhistidine + beta-alanine  (cytosol)
   Genes: WP_009893615.1 or WP_009890539.1

4. N-Acetyl-beta-alanine amidohydrolase
   H2O + N-Acetyl-beta-alanine <-> Acetate + beta-alanine  (cytosol)
   Genes: WP_009888768.1 or WP_012816428.1 or EAA_RS0217200 or EAA_RS0204800

5. Aminobutyraldehyde Dehydrogenase, EC 1.2.1.-, 1.2.1.19, 1.2.1.3
   4-Aminobutanal + H2O + NAD+ -> 4-Aminobutanoate + 2 H+ + NADH  (cytosol)
   Genes: (EAA_RS0211085 or WP_009893523.1) or (EAA_RS0216195 or KNZ77_RS16025)

6. 4-Aminobutyraldehyde:nad[c]+ oxidoreductase, EC 1.2.1.3
   4-Aminobutanal + H2O + NADP+ <-> 4-Aminobutanoate + 2 H+ + NADPH  (cytosol)
   Genes: WP_009893523.1 or EAA_RS0211085

7. beta-Alanyl-CoA cmmonia-lyase
   beta-Alanyl-CoA <-> H+ + Ammonium + acryloyl-CoA(4-)  (cytosol)
   Genes: WP_009890714.1 or EAA_RS0212535

8. Beta-Aminopropion Aldehyde:NAD+ Oxidoreductase
   beta-Aminopropion aldehyde + H2O + NAD+ -> beta-alanine + 2 H+ + NADH  (cytosol)
   Genes: WP_009893523.1 or EAA_RS0211085